One subsystem of iST807 (jplfaria/play), a genome-scale metabolic model of Methanosarcina acetivorans C2A: 5 reactions and 11 genes.
The model file names no subsystems; reactions are grouped by the subsystem or pathway that their identifiers have in BiGG, VMH, KEGG or MetaCyc, so a group may be only a fragment of its pathway.

reaction | equation | compartment | EC | gene rule | PMID
Glutamate dehydrogenase  NAD | akg + nadh + h + nh4 => nad + glu-L + h2o | cytoplasm | 1.4.1.2, 1.4.1.3, 1.4.1.4 | MA_RS16565 | -
Glutamine synthetase | nh4 + atp + glu-L => pi + adp + gln-L + h | cytoplasm | 6.3.1.2 | glnA | -
Glutamyl-tRNA(Gln) amidotransferase | h2o + glutrna(gln) + gln-L + atp => pi + adp + glu-L + h + glntrna | cytoplasm | 6.3.5.7 | gatD and gatE and gatC and gatA and gatB | -
Glutamate Decarboxylase | h + glu-L => co2 + 4abut | cytoplasm | 4.1.1.15 | gad | -
GLUS F420 | f420-2h2 + gln-L + akg => f420-2 + h + 2 glu-L | cytoplasm | - | gltA or glnA or MA_RS22025 or MA_RS22030 | -

Subsystem: Glutamate metabolism